GCA_000020225.1 (dienerlab/2026_strain_course): 6-hydroxymethyl-dihydropterin diphosphate biosynthesis IV (Plasmodium)
Organism: an organism or community that the file does not name
5 reactions and 1 gene.

- H2O + GTP → 2 H+ + Formate + 7,8-Dihydroneopterin 3'-triphosphate in the cytosol. GTP 7,8-8,9-dihydrolase (EC 3.5.4.16), encoded by CP001071_1_95. KEGG R00424; MetaNetX MNXR100453.
- H2O + Formamidopyrimidine nucleoside triphosphate ⇌ H+ + Formate + 2,5-Diaminopyrimidine nucleoside triphosphate in the cytosol. formamidopyrimidine nucleoside triphosphate amidohydrolase (EC 3.5.4.16), encoded by CP001071_1_95. MetaNetX MNXR105382.
- 2,5-Diaminopyrimidine nucleoside triphosphate ⇌ 2,5-Diamino-6-(5'-triphosphoryl-3',4'-trihydroxy-2'-oxopentyl)- amino-4-oxopyrimidine in the cytosol. 2,5-Diaminopyrimidine nucleoside triphosphate mutase (EC 3.5.4.16), encoded by CP001071_1_95. KEGG R05048; MetaNetX MNXR105383.
- 2,5-Diamino-6-(5'-triphosphoryl-3',4'-trihydroxy-2'-oxopentyl)- amino-4-oxopyrimidine → H2O + 7,8-Dihydroneopterin 3'-triphosphate in the cytosol. 2-Amino-4-hydroxy-6-(erythro-1,2,3-trihydroxypropyl) dihydropteridine triphosphate hydrolase (EC 3.5.4.16), encoded by CP001071_1_95. KEGG R04639; MetaNetX MNXR105370.
- H2O + GTP → H+ + Formamidopyrimidine nucleoside triphosphate in the cytosol. GTP 8,9-hydrolase (EC 3.5.4.16), encoded by CP001071_1_95. MetaNetX MNXR105308.